inosine 5'-phosphate degradation in an organism or community that the file does not name
Subsystem of filtered-Reactions.tbl (DriesClose/Validation-PaRMMoSaHN), a genome-scale metabolic model of an organism or community that the file does not name. It holds 13 reactions and 12 genes.

1. Adenosine:phosphate alpha-D-ribosyltransferase (rxn01138_c0), EC 2.4.2.1
   Phosphate + Adenosine <-> Adenine + Ribose 1-phosphate  (cytosol)
   Genes: OCPOBL_14015 or OCPOBL_15865

2. Deoxyadenosine:orthophosphate ribosyltransferase (rxn01859_c0), EC 2.4.2.1
   Phosphate + Deoxyadenosine <-> Adenine + deoxyribose-1-phosphate  (cytosol)
   Genes: OCPOBL_14015 or OCPOBL_15865

3. Deoxyguanosine:orthophosphate ribosyltransferase (rxn01446_c0), EC 2.4.2.1
   Phosphate + Deoxyguanosine <-> Guanine + deoxyribose-1-phosphate  (cytosol)
   Genes: OCPOBL_14015 or OCPOBL_15865

4. guanosine:phosphate alpha-D-ribosyltransferase (rxn01548_c0), EC 2.4.2.1
   Phosphate + Guanosine <-> Ribose 1-phosphate + Guanine  (cytosol)
   Genes: OCPOBL_14015 or OCPOBL_15865

5. inosine:phosphate alpha-D-ribosyltransferase (rxn01358_c0), EC 2.4.2.1
   Phosphate + Inosine <-> Ribose 1-phosphate + HYXN  (cytosol)
   Genes: OCPOBL_14015 or OCPOBL_15865

6. hypoxanthine:NAD+ oxidoreductase (rxn01297_c0), EC 1.17.1.4, 1.1.1.204
   H2O + NAD + HYXN <-> H+ + NADH + XAN  (cytosol)
   Genes: (OCPOBL_03410 or OCPOBL_11555 or OCPOBL_23970 or OCPOBL_26875 or OCPOBL_28685) and OCPOBL_03415 and (OCPOBL_03420 or OCPOBL_11565 or OCPOBL_16630 or OCPOBL_26880)

7. xanthine:NAD+ oxidoreductase (rxn01522_c0), EC 1.17.1.4, 1.1.1.204
   H2O + NAD + XAN <-> H+ + NADH + Urate  (cytosol)
   Genes: (OCPOBL_03410 or OCPOBL_11555 or OCPOBL_23970 or OCPOBL_26875 or OCPOBL_28685) and OCPOBL_03415 and OCPOBL_16630

8. Deoxyinosine:orthophosphate ribosyltransferase (rxn01985_c0), EC 2.4.2.1
   Phosphate + Deoxyinosine <-> HYXN + deoxyribose-1-phosphate  (cytosol)
   Genes: OCPOBL_14015 or OCPOBL_15865

9. deoxyuridine:orthophosphate 2-deoxy-D-ribosyltransferase (rxn01799_c0), EC 2.4.2.1
   Phosphate + Deoxyuridine <-> Uracil + deoxyribose-1-phosphate  (cytosol)
   Genes: OCPOBL_14015 or OCPOBL_15865

10. purine-nucleoside:phosphate ribosyltransferase (rxn01684_c0), EC 2.4.2.1
   Phosphate + Nebularine <-> Ribose 1-phosphate + Purine  (cytosol)
   Genes: OCPOBL_14015 or OCPOBL_15865

11. N-Ribosylnicotinamide:orthophosphate ribosyltransferase (rxn01646_c0), EC 2.4.2.1
   Phosphate + N-Ribosylnicotinamide -> H+ + Ribose 1-phosphate + Nicotinamide  (cytosol)
   Genes: OCPOBL_14015 or OCPOBL_15865

12. Nicotinate D-ribonucleoside:orthophosphate ribosyltransferase (rxn01647_c0), EC 2.4.2.1
   Phosphate + Nicotinate D-ribonucleoside -> H+ + Ribose 1-phosphate + Niacin  (cytosol)
   Genes: OCPOBL_14015 or OCPOBL_15865

13. Xanthosine:orthophosphate ribosyltransferase (rxn01649_c0), EC 2.4.2.1
   Phosphate + Xanthosine -> Ribose 1-phosphate + XAN  (cytosol)
   Genes: OCPOBL_14015 or OCPOBL_15865